One subsystem of metaCyc (sthiele/pyasp), a genome-scale metabolic model of an organism or community that the file does not name: 3 reactions.
The model file names no subsystems; reactions are grouped by the subsystem or pathway that their identifiers have in BiGG, VMH, KEGG or MetaCyc, so a group may be only a fragment of its pathway.

- NADP+: C21H25N7O17P3 + isopropanol: C3H8O <-> H+: H + NADPH: C21H26N7O17P3 + acetone: C3H6O in the CCO-CYTOSOL. Propan-2-ol:NADP+ oxidoreductase, no gene assigned.
- H+: H + acetone: C3H6O + NADPH: C21H26N7O17P3 + oxygen: O2 <-> acetol: C3H6O2 + NADP+: C21H25N7O17P3 + H2O: H2O in the CCO-CYTOSOL. RXN-8630, no gene assigned.
- acetoacetate: C4H5O3 + H+: H <-> acetone: C3H6O + CO2: CO2 in the CCO-CYTOSOL. Acetoacetate carboxy-lyase, no gene assigned.

Subsystem: acetone degradation I (to methylglyoxal)